Cardiolipin Biosynthesis CL(i-15:0/i-19:0/22:0/a-25:0) (SMP0578135, PW613131)

Organism: Bos taurus
Category: Metabolite Pathway / Metabolic
Propagated by homology from SMP0475135

Description
Cardiolipin (CL) is an important component of the inner mitochondrial membrane where it constitutes about 20% of the total lipid composition. It is essential for the optimal function of numerous enzymes that are involved in mitochondrial energy metabolism (Wikipedia). Cardiolipin biosynthesis occurs mainly in the mitochondria, but there also exists an alternative synthesis route for CDP-diacylglycerol that takes place in the endoplasmic reticulum. This second route may supplement this pathway. All membrane-localized enzymes are coloured dark green in the image. First, dihydroxyacetone phosphate (or glycerone phosphate) from glycolysis is used by the cytosolic enzyme glycerol-3-phosphate dehydrogenase [NAD(+)] to synthesize sn-glycerol 3-phosphate. Second, the mitochondrial outer membrane enzyme glycerol-3-phosphate acyltransferase esterifies an acyl-group to the sn-1 position of sn-glycerol 3-phosphate to form 1-acyl-sn-glycerol 3-phosphate (lysophosphatidic acid or LPA). Third, the enzyme 1-acyl-sn-glycerol-3-phosphate acyltransferase converts LPA into phosphatidic acid (PA or 1,2-diacyl-sn-glycerol 3-phosphate) by esterifying an acyl-group to the sn-2 position of the glycerol backbone. PA is then transferred to the inner mitochondrial membrane to continue cardiolipin synthesis. Fourth, magnesium-dependent phosphatidate cytidylyltransferase catalyzes the conversion of PA into CDP-diacylglycerol. Fifth, CDP-diacylglycerol--glycerol-3-phosphate 3-phosphatidyltransferase synthesizes phosphatidylglycerophosphate (PGP). Sixth, phosphatidylglycerophosphatase and protein-tyrosine phosphatase dephosphorylates PGP to form phosphatidylglycerol (PG). Last, cardiolipin synthase catalyzes the synthesis of cardiolipin by transferring a phosphatidyl group from a second CDP-diacylglycerol to PG. It requires a divalent metal cation cofactor.

Proteins
Glycerol-3-phosphate dehydrogenase [NAD(+)], cytoplasmic (GPD1, Q5EA88); Glycerol-3-phosphate dehydrogenase [NAD(+)], cytoplasmic (GPD1, Q2HJE6); Phosphatidate cytidylyltransferase 2 (CDS2, A0JNC1); CDP-diacylglycerol--glycerol-3-phosphate 3-phosphatidyltransferase, mitochondrial (PGS1, Q2KJ28); Glycerol-3-phosphate acyltransferase; 1-Acyl-sn-glycerol-3-phosphate acyltransferase epsilon; Phosphatidylglycerophosphatase and protein-tyrosine phosphatase 1; Cardiolipin synthase

Genes in the diagram
GPAM, AGPAT4, PTPMT1, CRLS1

Metabolites
CDP-DG(i-15:0/i-19:0); Coenzyme A; Cytidine monophosphate; Cytidine triphosphate; Dihydroxyacetone phosphate; Glycerol 3-phosphate; Hydrogen Ion; Isononadecanoyl-CoA; Isopentadecanoyl-CoA; LysoPA(i-15:0/0:0); NAD; NADH; PG(16:0/16:0); Phosphate; Pyrophosphate; Water

Reactions among these elements
1. Dihydroxyacetone phosphate + NADH => Glycerol 3-phosphate + NAD; enzyme: Glycerol-3-phosphate dehydrogenase [NAD(+)], cytoplasmic (GPD1)
2. Isopentadecanoyl-CoA + Glycerol 3-phosphate => Coenzyme A + LysoPA(i-15:0/0:0); enzyme: Glycerol-3-phosphate acyltransferase

References
PMID 16305752, PMID 16276094, PMID 19393038